Pathway: Lysine degradation - Hyphomicrobium denitrificans 1NES1
KEGG pathway hdt00310
Organism: Hyphomicrobium denitrificans 1NES1 (Prokaryotes > Bacteria > Alphaproteobacteria > Hyphomicrobium)
Genes are placed on KEGG's reference pathway by orthology. The organism may not use every step.
Only part of this genome's gene assignments is listed here.
Class: Metabolism > Amino acid metabolism

Reactions:
  5-Oxopentanoate <=> Glutarate. 5-Oxopentanoate + NAD+ + H2O <=> Glutarate + NADH + H+ (R02401, EC 1.2.1.20). Catalysed by succinate-semialdehyde dehydrogenase / glutarate-semialdehyde dehydrogenase: HYPDE_32913.
  Crotonoyl-CoA => (S)-3-Hydroxybutanoyl-CoA. (S)-3-Hydroxybutanoyl-CoA <=> Crotonoyl-CoA + H2O (R03026, EC 4.2.1.17). Catalysed by 3-hydroxyacyl-CoA dehydrogenase / enoyl-CoA hydratase / 3-hydroxybutyryl-CoA epimerase: HYPDE_31648.
  (S)-3-Hydroxybutanoyl-CoA <=> Acetoacetyl-CoA. (S)-3-Hydroxybutanoyl-CoA + NAD+ <=> Acetoacetyl-CoA + NADH + H+ (R01975, EC 1.1.1.35). Catalysed by 3-hydroxyacyl-CoA dehydrogenase / enoyl-CoA hydratase / 3-hydroxybutyryl-CoA epimerase: HYPDE_31648.
  Acetoacetyl-CoA => Acetyl-CoA. 2 Acetyl-CoA <=> CoA + Acetoacetyl-CoA (R00238, EC 2.3.1.9). Catalysed by acetyl-CoA C-acetyltransferase: HYPDE_26573, HYPDE_31643, HYPDE_37618.
  [Dihydrolipoyllysine-residue succinyltransferase] S-glutaryldihydrolipoyllysine => Glutaryl-CoA. Glutaryl-CoA + Enzyme N6-(dihydrolipoyl)lysine <=> CoA + [Dihydrolipoyllysine-residue succinyltransferase] S-glutaryldihydrolipoyllysine (R02571, EC 2.3.1.61). Catalysed by 2-oxoglutarate dehydrogenase E2 component (dihydrolipoamide succinyltransferase): HYPDE_39468.
  Enzyme N6-(dihydrolipoyl)lysine => Enzyme N6-(lipoyl)lysine. Enzyme N6-(dihydrolipoyl)lysine + NAD+ <=> Enzyme N6-(lipoyl)lysine + NADH + H+ (R07618, EC 1.8.1.4). Catalysed by dihydrolipoyl dehydrogenase: HYPDE_27988, HYPDE_39463.
  L-Lysine <=> (3S)-3,6-Diaminohexanoate (R00461, EC 5.4.3.2). Catalysed by lysine 2,3-aminomutase: HYPDE_31468.
  D-Lysine <=> 6-Amino-2-oxohexanoate. D-Lysine + 2-Oxo acid <=> 6-Amino-2-oxohexanoate + D-Amino acid (R02851, EC 2.6.1.21). Catalysed by D-alanine transaminase: HYPDE_30323.
